Carbohydrates and related molecules in an organism or community that the file does not name
Subsystem of SRR9274829.asm1 (Gibbons-Lab/2021_microbiome_course_data), a genome-scale metabolic model of an organism or community that the file does not name. It holds 9 reactions and 5 genes.
The model file names no subsystems; reactions are grouped by the subsystem or pathway that their identifiers have in BiGG, VMH, KEGG or MetaCyc, so a group may be only a fragment of its pathway.

- H2O + NAD+ + Propanal -> 2 H+ + NADH + Propionate (n-C3:0) in the cytosol. Aldehyde dehydrogenase  propanal  NAD, encoded by k141_0_39. MetaNetX MNXR95751.
- Aminoacetaldehyde C2H5NO + H2O + NAD+ -> Glycine + 2 H+ + NADH in the cytosol. Aldehyde dehydrogenase  aminoacetaldehyde  NAD, encoded by k141_0_39. MetaNetX MNXR95752.
- H2O + S Methylmalonate semialdehyde + NAD+ -> 2 H+ + Methylmalonate + NADH in the cytosol. Aldehyde dehydrogenase  methylmalonate semialdehyde  NAD, encoded by k141_0_39. MetaNetX MNXR95756.
- H2O + Hexanal + NAD+ -> 2 H+ + Hexanoate (n-C6:0) + NADH in the cytosol. Aldehyde dehydrogenase  hexanal  NAD (EC 1.2.1.3, 1.2.1.36, 1.2.1.48, 1.2.1.5), encoded by k141_0_39. MetaNetX MNXR95758.
- L-Arabinose + H+ + NADPH <-> L Arabinitol + NADP+ in the cytosol. Arabinose reductase (EC 1.1.1.2, 1.1.1.21), encoded by k141_12_1. MetaNetX MNXR95911.
- Alpha L Arabinan + 3 H2O -> 3 L-Arabinose in the extracellular space. Alpha N arabinofuranosidase, encoded by k141_33_111. MetaNetX MNXR100955.
- 2-Methylcitrate <-> Methylisocitrate in the cytosol. Methyl cis aconitase, no gene assigned. MetaNetX MNXR95385.
- Dextrin + 2 H2O -> 2 D-Glucose in the cytosol. Maltodextrin glucosidase  dextrin, encoded by k141_7_3. MetaNetX MNXR101624.
- H+ + L-tartrate -> CO2 + (R)-Glycerate in the cytosol. Tartrate decarboxylase (EC 4.1.1.73), encoded by k141_16_19. Rhea 13317, 13318; KEGG R01751; MetaNetX MNXR104719.